Valine, leucine, and isoleucine metabolism in an organism or community that the file does not name
Subsystem of iAF692-pyruvate (desmondlun/MOST), a genome-scale metabolic model of an organism or community that the file does not name. It holds 14 reactions.
The model file names no subsystems; reactions are grouped by the subsystem or pathway that their identifiers have in BiGG, VMH, KEGG or MetaCyc, so a group may be only a fragment of its pathway.

- 2-Oxoglutarate + L-Isoleucine <=> S -3-Methyl-2-oxopentanoate + L-Glutamate in the cytosol. isoleucine transaminase (EC 2.6.1.42), no gene assigned.
- 2-Oxoglutarate + L-Leucine <=> 4-Methyl-2-oxopentanoate + L-Glutamate in the cytosol. leucine transaminase (EC 2.6.1.42, 2.6.1.6, 2.6.1.67), no gene assigned.
- 2-Oxoglutarate + L-Valine <=> 3-Methyl-2-oxobutanoate + L-Glutamate in the cytosol. valine transaminase (EC 2.6.1.42, 2.6.1.6), no gene assigned.
- 3-Methyl-2-oxobutanoate + Acetyl-CoA + H2O => 3-Carboxy-3-hydroxy-4-methylpentanoate + CoA + H+ in the cytosol. 2-isopropylmalate synthase (EC 2.3.3.13), no gene assigned.
- 2-Isopropylmaleate + H2O <=> 3-Carboxy-3-hydroxy-4-methylpentanoate in the cytosol. 2-isopropylmalate hydratase (EC 4.2.1.33), no gene assigned.
- 3-Carboxy-2-hydroxy-4-methylpentanoate <=> 2-Isopropylmaleate + H2O in the cytosol. 3-isopropylmalate dehydratase (EC 4.2.1.33), no gene assigned.
- 3-Carboxy-2-hydroxy-4-methylpentanoate + NAD+ => 3-Carboxy-4-methyl-2-oxopentanoate + H+ + NADH in the cytosol. 3-isopropylmalate dehydrogenase (EC 1.1.1.85), no gene assigned.
- 3-Carboxy-4-methyl-2-oxopentanoate + H+ => 4-Methyl-2-oxopentanoate + CO2 in the cytosol. 2-Oxo-4-methyl-3-carboxypentanoate decarboxylation (EC 1.1.1.85), no gene assigned.
- R -2 3-Dihydroxy-3-methylbutanoate + NADP+ <=> S -2-Acetolactate + H+ + NADPH in the cytosol. ketol-acid reductoisomerase 2 3-dihydroxy-3-methylbutanoate (EC 1.1.1.383, 1.1.1.86), no gene assigned.
- H+ + 2 Pyruvate => S -2-Acetolactate + CO2 in the cytosol. acetolactate synthase (EC 2.2.1.6), no gene assigned.
- 2-Oxobutanoate + H+ + Pyruvate => S -2-Aceto-2-hydroxybutanoate + CO2 in the cytosol. 2-aceto-2-hydroxybutanoate synthase (EC 2.2.1.6), no gene assigned.
- S -2-Aceto-2-hydroxybutanoate + H+ + NADPH <=> R -2 3-Dihydroxy-3-methylpentanoate + NADP+ in the cytosol. ketol-acid reductoisomerase 2-Acetolactate (EC 1.1.1.86), no gene assigned.
- R -2 3-Dihydroxy-3-methylpentanoate => S -3-Methyl-2-oxopentanoate + H2O in the cytosol. Dihydroxy-acid dehydratase 2 3-dihydroxy-3-methylpentanoate (EC 4.2.1.9), no gene assigned.
- R -2 3-Dihydroxy-3-methylbutanoate => 3-Methyl-2-oxobutanoate + H2O in the cytosol. dihydroxy-acid dehydratase 2 3-dihydroxy-3-methylbutanoate (EC 4.2.1.9), no gene assigned.